Cardiolipin Biosynthesis CL(20:4(5Z,8Z,11Z,14Z)/18:1(11Z)/22:5(4Z,7Z,10Z,13Z,16Z)/22:5(4Z,7Z,10Z,13Z,16Z)) (SMP0072065, PW073081)

Organism: Mus musculus
Category: Metabolic

Description
Cardiolipin (CL) is an important component of the inner mitochondrial membrane where it constitutes about 20% of the total lipid composition. It is essential for the optimal function of numerous enzymes that are involved in mitochondrial energy metabolism (Wikipedia). Cardiolipin biosynthesis occurs mainly in the mitochondria, but there also exists an alternative synthesis route for CDP-diacylglycerol that takes place in the endoplasmic reticulum. This second route may supplement this pathway. All membrane-localized enzymes are coloured dark green in the image. First, dihydroxyacetone phosphate (or glycerone phosphate) from glycolysis is used by the cytosolic enzyme glycerol-3-phosphate dehydrogenase [NAD(+)] to synthesize sn-glycerol 3-phosphate. Second, the mitochondrial outer membrane enzyme glycerol-3-phosphate acyltransferase esterifies an acyl-group to the sn-1 position of sn-glycerol 3-phosphate to form 1-acyl-sn-glycerol 3-phosphate (lysophosphatidic acid or LPA). Third, the enzyme 1-acyl-sn-glycerol-3-phosphate acyltransferase converts LPA into phosphatidic acid (PA or 1,2-diacyl-sn-glycerol 3-phosphate) by esterifying an acyl-group to the sn-2 position of the glycerol backbone. PA is then transferred to the inner mitochondrial membrane to continue cardiolipin synthesis. Fourth, magnesium-dependent phosphatidate cytidylyltransferase catalyzes the conversion of PA into CDP-diacylglycerol. Fifth, CDP-diacylglycerol--glycerol-3-phosphate 3-phosphatidyltransferase synthesizes phosphatidylglycerophosphate (PGP). Sixth, phosphatidylglycerophosphatase and protein-tyrosine phosphatase dephosphorylates PGP to form phosphatidylglycerol (PG). Last, cardiolipin synthase catalyzes the synthesis of cardiolipin by transferring a phosphatidyl group from a second CDP-diacylglycerol to PG. It requires a divalent metal cation cofactor.

Proteins
Glycerol-3-phosphate acyltransferase 1, mitochondrial (Gpam, Q61586); Phosphatidylglycerophosphatase and protein-tyrosine phosphatase 1 (Ptpmt1, Q66GT5); CDP-diacylglycerol--glycerol-3-phosphate 3-phosphatidyltransferase, mitochondrial (Pgs1, Q8BHF7); Phosphatidate cytidylyltransferase 2 (Cds2, Q99L43); 1-acyl-sn-glycerol-3-phosphate acyltransferase epsilon (Agpat5, Q9D1E8); Cardiolipin synthase (CMP-forming) (Crls1, Q80ZM8); Glycerol-3-phosphate dehydrogenase [NAD(+)], cytoplasmic (Gpd1, P13707)

Metabolites
Arachidonyl-CoA; CDP-DG(20:4(5Z,8Z,11Z,14Z)/18:1(11Z)); CDP-DG(22:5(4Z,7Z,10Z,13Z,16Z)/22:5(4Z,7Z,10Z,13Z,16Z)); CL(20:4(5Z,8Z,11Z,14Z)/18:1(11Z)/22:5(4Z,7Z,10Z,13Z,16Z)/22:5(4Z,7Z,10Z,13Z,16Z)); Coenzyme A; Cytidine monophosphate; Cytidine triphosphate; Dihydroxyacetone phosphate; Glycerol 3-phosphate; Hydrogen Ion; LPA(20:4(5Z,8Z,11Z,14Z)/0:0); NAD; NADH; PA(20:4(5Z,8Z,11Z,14Z)/18:1(11Z)); PG(20:4(5Z,8Z,11Z,14Z)/18:1(11Z)); PGP(20:4(5Z,8Z,11Z,14Z)/18:1(11Z)); Phosphate; Pyrophosphate; Water; cis-Vaccenoyl-CoA

Reactions
1. NADH + Dihydroxyacetone phosphate + Hydrogen Ion => NAD + Glycerol 3-phosphate; catalysed by Glycerol-3-phosphate dehydrogenase [NAD(+)], cytoplasmic (Gpd1)
2. Arachidonyl-CoA + Glycerol 3-phosphate => Coenzyme A + LPA(20:4(5Z,8Z,11Z,14Z)/0:0); catalysed by Glycerol-3-phosphate acyltransferase 1, mitochondrial (Gpam)
3. LPA(20:4(5Z,8Z,11Z,14Z)/0:0) + cis-Vaccenoyl-CoA => Coenzyme A + PA(20:4(5Z,8Z,11Z,14Z)/18:1(11Z)); catalysed by 1-acyl-sn-glycerol-3-phosphate acyltransferase epsilon (Agpat5)
4. Transport: PA(20:4(5Z,8Z,11Z,14Z)/18:1(11Z)) [Mitochondrial Outer Membrane] => PA(20:4(5Z,8Z,11Z,14Z)/18:1(11Z)) [Mitochondrial Inner Membrane]
5. Cytidine triphosphate + PA(20:4(5Z,8Z,11Z,14Z)/18:1(11Z)) => CDP-DG(20:4(5Z,8Z,11Z,14Z)/18:1(11Z)) + Pyrophosphate; catalysed by Phosphatidate cytidylyltransferase 2 (Cds2); EC 2.7.7.41
6. CDP-DG(20:4(5Z,8Z,11Z,14Z)/18:1(11Z)) + Glycerol 3-phosphate => Cytidine monophosphate + PGP(20:4(5Z,8Z,11Z,14Z)/18:1(11Z)); catalysed by CDP-diacylglycerol--glycerol-3-phosphate 3-phosphatidyltransferase, mitochondrial (Pgs1); EC 2.7.8.5
7. Water + PGP(20:4(5Z,8Z,11Z,14Z)/18:1(11Z)) => Phosphate + PG(20:4(5Z,8Z,11Z,14Z)/18:1(11Z)); catalysed by Phosphatidylglycerophosphatase and protein-tyrosine phosphatase 1 (Ptpmt1)
8. CDP-DG(22:5(4Z,7Z,10Z,13Z,16Z)/22:5(4Z,7Z,10Z,13Z,16Z)) + PG(20:4(5Z,8Z,11Z,14Z)/18:1(11Z)) => Cytidine monophosphate + CL(20:4(5Z,8Z,11Z,14Z)/18:1(11Z)/22:5(4Z,7Z,10Z,13Z,16Z)/22:5(4Z,7Z,10Z,13Z,16Z)); catalysed by Cardiolipin synthase (CMP-forming) (Crls1)

Linked pathways
Glycolysis via Dihydroxyacetone phosphate